One subsystem of 2702.441 (emmamglass/bacterialvaginosis_interactions), a genome-scale metabolic model of Gardnerella vaginalis: 3 reactions and 4 genes.
The model file names no subsystems; reactions are grouped by the subsystem or pathway that their identifiers have in BiGG, VMH, KEGG or MetaCyc, so a group may be only a fragment of its pathway.
Identifiers like gvh:HMPREF9231_0780 are KEGG genes, often of other species, which seem to stand in for this genome's matching genes.

1. Transketolase, Putative, EC 2.2.1.1
   D-fructose-6-phosphate + Glyceraldehyde3-phosphate ⇌ D-Xylulose5-phosphate + D-Erythrose4-phosphate  (cytosol)
   Genes: gvh:HMPREF9231_0780 or apv:Apar_0129

2. Sedoheptulose 1,7-Bisphosphate D-Glyceraldehyde-3-Phosphate-Lyase, EC 4.1.2.-, 4.1.2.13
   Glycerone-phosphate + D-Erythrose4-phosphate ⇌ Sedoheptulose 1,7-bisphosphate  (cytosol)
   Genes: gvg:HMPREF0421_20056

3. D-fructose-6-phosphate D-erythrose-4-phosphate-lyase (adding phosphate, acetyl-phosphate-forming), EC 4.1.2.22
   6-O-phosphonato-beta-D-fructofuranose + Phosphate → H2O + Acetylphosphate + D-Erythrose4-phosphate  (cytosol)
   Genes: gvg:HMPREF0421_20576

Subsystem: Carbon fixation in photosynthetic organisms